SRR9205807.asm1 (Gibbons-Lab/2021_microbiome_course_data): Reactions with no subsystem
Organism: an organism or community that the file does not name
28 reactions and 21 genes.

1. Aryl alcohol dehydrogenase
   NADH + Phenylacetaldehyde <-> NAD+ + Phenylethyl alcohol  (cytosol)

2. Phosphoribosylaminoimidazole carboxylase
   5-amino-1-(5-phospho-D-ribosyl)imidazole + ATP + CO2 + H2O -> 5-Carboxyamino-1-(5-phospho-D-ribosyl)imidazole + ADP + 2 H+ + Phosphate  (cytosol)
   Genes: k141_12_21

3. Phosphoribosylaminoimidazole carboxymutase
   5-Carboxyamino-1-(5-phospho-D-ribosyl)imidazole -> 5-amino-1-(5-phospho-D-ribosyl)imidazole-4-carboxylate  (cytosol)
   Genes: k141_12_22

4. L-aspartate oxidase (deaminating; oxaloacetate)
   L-Aspartate + H2O + O2 -> Hydrogen peroxide + H+ + Ammonia + Oxaloacetate  (cytosol)
   Genes: k141_62_357

5. Catalase  periplasm
   2 Hydrogen peroxide -> 2 H2O + O2  (periplasm)
   Genes: k141_67_38

6. CTP synthase (NH3)
   ATP + Ammonia + UTP -> ADP + CTP + H+ + Phosphate  (cytosol)
   Genes: k141_9_67

7. Biomass reaction
   0.000223 10-Formyltetrahydrofolate + 0.513689 L-Alanine + 0.000223 S-Adenosyl-L-methionine + 0.295792 L-Arginine + 0.241055 L-Asparagine + 0.241055 L-Aspartate + 54.1248 ATP + 0.005205 Calcium + 0.005205 Chloride + 0.000576 CoA + 0.0001 Co2+ + 0.133508 CTP + 0.000709 Copper + 0.09158 L-Cysteine + 0.026166 DATP + 0.027017 DCTP + 0.027017 DGTP + 0.026166 DTTP + 0.000223 FAD + 0.006715 Fe2+ + 0.007808 Iron (Fe3+) + 0.26316 L-Glutamine + 0.26316 L-Glutamate + 0.612638 Glycine + 0.215096 GTP + 48.6015 H2O + 0.094738 L-Histidine + 0.290529 L-Isoleucine + 0.195193 Potassium + 0.450531 L-Leucine + 0.343161 L-Lysine + 0.153686 L-Methionine + 0.008675 Magnesium + 0.000223 5,10-Methylenetetrahydrofolate + 0.000691 Manganese + 0.0001 Menaquinol 8 + 0.001831 NAD+ + 0.000447 NADP+ + 0.185265 L-Phenylalanine + 0.221055 L-Proline + 0.000223 Pyridoxal 5'-phosphate + 0.000223 Riboflavin C17H20N4O6 + 0.215792 L-Serine + 0.004338 Sulfate + 0.000223 5,6,7,8-Tetrahydrofolate + 0.000223 Thiamine diphosphate + 0.253687 L-Threonine + 0.056843 L-Tryptophan + 0.137896 L-Tyrosine + 0.1 Undecaprenyl-diphospho-N-acetylmuramoyl-(N-acetylglucosamine)-L-ala-D-glu-meso-2,6-diaminopimeloyl-D-ala-D-ala + 0.144104 UTP + 0.423162 L-Valine + 0.000341 Zinc -> 53.95 ADP + 53.95 H+ + 53.9457 Phosphate + 0.773903 Diphosphate  (cytosol)

8. FGFT
   N2-Formyl-N1-(5-phospho-D-ribosyl)glycinamide + 2 H+ + 5,6,7,8-Tetrahydrofolate -> N1-(5-Phospho-D-ribosyl)glycinamide + H2O + 5,10-Methenyltetrahydrofolate  (cytosol)
   Genes: k141_12_16 or k141_27_37

9. Fumarate reductase NADH
   Fumarate + H+ + NADH -> NAD+ + Succinate  (cytosol)
   Genes: k141_2_93

10. Aldose 1 epimerase
   D-Galactose <-> Alpha D galactose  (cytosol)
   Genes: k141_67_56

11. Galactokinase
   Alpha D galactose + ATP -> ADP + Alpha-D-Galactose 1-phosphate + H+  (cytosol)
   Genes: k141_22_6

12. Glutamine synthetase
   ATP + L-Glutamate + Ammonia -> ADP + L-Glutamine + Phosphate  (cytosol)
   Genes: k141_25_27

13. Glutamyl tRNA synthetase
   ATP + L-Glutamate + TRNA (Glu) -> AMP + L-Glutamyl-tRNA(Glu) + Diphosphate  (cytosol)
   Genes: k141_67_57

14. Glycine oxidoreductase (NADH)
   Glyoxylate + 2 H+ + NADH + Ammonia -> Glycine + H2O + NAD+  (cytosol)
   Genes: k141_58_228

15. Histidinol dehydrogenase
   L-Histidinol + NAD+ -> 2 H+ + L-Histidinal + NADH  (cytosol)
   Genes: k141_40_29

16. Histidinal dehydrogenase
   H2O + L-Histidinal + NAD+ -> H+ + L-Histidine + NADH  (cytosol)
   Genes: k141_40_29

17. 2C-methyl-D-erythritol 2,4 cyclodiphosphate dehydratase (FRDX)
   2-C-methyl-D-erythritol 2,4-cyclodiphosphate + 2 Reduced ferredoxin + H+ -> 2 Oxidized ferredoxin + 1-hydroxy-2-methyl-2-(E)-butenyl 4-diphosphate + H2O  (cytosol)
   Genes: k141_62_126

18. NADH peroxidase, EC 1.11.1.1
   Hydrogen peroxide + H+ + NADH -> 2 H2O + NAD+  (cytosol)
   Genes: k141_62_120 and k141_62_121

19. NADH oxidase, EC 1.6.3.1, 1.6.3.3
   H+ + NADH + O2 -> Hydrogen peroxide + NAD+  (cytosol)
   Genes: k141_58_244

20. PDC
   2-(alpha-Hydroxyethyl)thiamine diphosphate <-> Acetaldehyde + Thiamine diphosphate  (cytosol)

21. Pyruvate acetaldehydetransferase (decarboxylating)
   2 H+ + Pyruvate + Thiamine diphosphate -> 2-(alpha-Hydroxyethyl)thiamine diphosphate + CO2  (cytosol)
   Genes: k141_44_32

22. 2-aceto-2-hydroxybutanoate synthase
   2-(alpha-Hydroxyethyl)thiamine diphosphate + 2-Oxobutanoate -> (S)-2-Aceto-2-hydroxybutanoate + H+ + Thiamine diphosphate  (cytosol)
   Genes: k141_44_32

23. Acetolactate synthase
   2-(alpha-Hydroxyethyl)thiamine diphosphate + Pyruvate -> (S)-2-Acetolactate + H+ + Thiamine diphosphate  (cytosol)
   Genes: k141_44_32

24. Phosphonate hydrogenase (periplasm)
   H2O + Phosphonate -> Hydrogen + Phosphate  (periplasm)
   Genes: k141_67_63

25. Prenyl transferase
   Farnesyl diphosphate + 4 Isopentenyl diphosphate -> All-trans-Heptaprenyl diphosphate + 4 Diphosphate  (cytosol)
   Genes: k141_33_117

26. Urease
   H2O + Urea -> CO2 + 2 Ammonia  (cytosol)

27. Anthranilate synthase (NH3)
   Chorismate + Ammonia -> Anthranilate + H2O + Pyruvate  (cytosol)

28. L-alanine dehydrogenase
   2 H+ + NADH + Ammonia + Pyruvate -> L-Alanine + H2O + NAD+  (cytosol)
   Genes: k141_58_228